Lactobacillus sp. WDC04 (Tjmoutinho/Lactobacillus): Cysteine and methionine metabolism
Organism: Paucilactobacillus wasatchensis
8 reactions and 9 genes.
The model file names no subsystems; reactions are grouped by the subsystem or pathway that their identifiers have in BiGG, VMH, KEGG or MetaCyc, so a group may be only a fragment of its pathway.

1. acetyl-CoA:L-serine O-acetyltransferase, EC 2.3.1.30
   Acetyl-CoA + L-Serine -> CoA + O-Acetyl-L-serine  (cytosol)
   Genes: 1335616_._4_._peg_._216

2. Methylthioadenosine methylthioribohydrolase, EC 3.2.2.16, 3.2.2.9
   H2O + 5-Methylthioadenosine <-> Adenine + 5-Methylthio-D-ribose  (cytosol)
   Genes: 1335616_._4_._peg_._1323 and 1335616_._4_._peg_._1323

3. S-Adenosyl-L-homocysteine homocysteinylribohydrolase, EC 3.2.2.9
   H2O + S-Adenosyl-homocysteine <-> Adenine + S-Ribosylhomocysteine  (cytosol)
   Genes: 1335616_._4_._peg_._1323 and 1335616_._4_._peg_._1323

4. L-Cysteine hydrogen-sulfide-lyase (deaminating; pyruvate-forming), EC 4.1.99.1, 4.4.1.1, 4.4.1.28
   H2O + L-Cysteine -> NH3 + Pyruvate + H+ + H2S  (cytosol)
   Genes: 1335616_._4_._peg_._215 or 1335616_._4_._peg_._830

5. 3-Mercaptolactate:NAD+ oxidoreductase, EC 1.1.1.27
   NAD + 3-Mercaptolactate <-> NADH + H+ + Mercaptopyruvate  (cytosol)
   Genes: 1335616_._4_._peg_._164 or 1335616_._4_._peg_._245 or 1335616_._4_._peg_._461

6. 2-keto-4-methylthiobutyrate transamination, EC 2.6.1.5, 2.6.1.57
   L-Glutamate + 4-methylthio 2-oxobutyrate <-> 2-Oxoglutarate + L-Methionine  (cytosol)
   Genes: 1335616_._4_._peg_._815

7. ATP:L-methionine S-adenosyltransferase, EC 2.5.1.6
   H2O + ATP + L-Methionine -> Phosphate + PPi + S-Adenosyl-L-methionine + H+  (cytosol)
   Genes: 1335616_._4_._peg_._1052

8. S-Adenosyl-L-homocysteine hydrolase, EC 3.3.1.1
   H2O + S-Adenosyl-homocysteine -> Homocysteine + Adenosine  (cytosol)

Genes: 1335616_._4_._peg_._216, 1335616_._4_._peg_._1323, 1335616_._4_._peg_._215, 1335616_._4_._peg_._830, 1335616_._4_._peg_._1052, 1335616_._4_._peg_._164, 1335616_._4_._peg_._245, 1335616_._4_._peg_._461, 1335616_._4_._peg_._815